One subsystem of Lactobacillus plantarum strain RI-190 (Tjmoutinho/Lactobacillus), a genome-scale metabolic model of Lactiplantibacillus plantarum: 10 reactions and 8 genes.
The model file names no subsystems; reactions are grouped by the subsystem or pathway that their identifiers have in BiGG, VMH, KEGG or MetaCyc, so a group may be only a fragment of its pathway.

- Dihydroneopterin <-> Glycolaldehyde + 6-hydroxymethyl dihydropterin in the cytosol. 2-amino-4-hydroxy-6-(D-erythro-1,2,3-trihydroxypropyl)-7,8-dihydropteridine glycolaldehyde-lyase (EC 4.1.2.25), encoded by 1590_._361_._peg_._1956.
- ATP + 6-hydroxymethyl dihydropterin <-> AMP + H+ + 2-Amino-4-hydroxy-6-hydroxymethyl-7-8-dihydropteridinediphosphate in the cytosol. ATP:2-amino-4-hydroxy-6-hydroxymethyl-7,8-dihydropteridine 6'-pyrophosphotransferase (EC 2.7.6.3), encoded by 1590_._361_._peg_._1957.
- ABEE + 2-Amino-4-hydroxy-6-hydroxymethyl-7-8-dihydropteridinediphosphate -> PPi + H+ + Dihydropteroate in the cytosol. 2-amino-4-hydroxy-6-hydroxymethyl-7,8-dihydropteridine-diphosphate:4-aminobenzoate 2-amino-4-hydroxydihydropteridine-6-methenyltransferase (EC 2.5.1.15), encoded by 1590_._361_._peg_._1961 or 1590_._361_._peg_._524.
- ABEE + 6-hydroxymethyl dihydropterin <-> H2O + Dihydropteroate in the cytosol. 2-amino-4-hydroxy-6-hydroxymethyl-7,8-dihydropteridine:4-aminobenzoate 2-amino-4-hydroxydihydropteridine-6-methenyltransferase (EC 2.5.1.15), encoded by 1590_._361_._peg_._1961 or 1590_._361_._peg_._524.
- ATP + L-Glutamate + Dihydropteroate -> ADP + Phosphate + H+ + Dihydrofolate in the cytosol. 7,8-dihydropteroate:L-glutamate ligase (ADP-forming) (EC 6.3.2.12, 6.3.2.17), encoded by (1590_._361_._peg_._1959 or 1590_._361_._peg_._2326) and (1590_._361_._peg_._1959 or 1590_._361_._peg_._2326).
- H2O + GTP -> Formamidopyrimidine nucleoside triphosphate in the cytosol. GTP 8,9-hydrolase (EC 3.5.4.16), encoded by 1590_._361_._peg_._1958 or 1590_._361_._peg_._2566.
- H2O + Formamidopyrimidine nucleoside triphosphate <-> Formate + H+ + 2,5-Diaminopyrimidine nucleoside triphosphate in the cytosol. formamidopyrimidine nucleoside triphosphate amidohydrolase (EC 3.5.4.16), encoded by 1590_._361_._peg_._1958 or 1590_._361_._peg_._2566.
- 2,5-Diaminopyrimidine nucleoside triphosphate <-> 2,5-Diamino-6-(5'-triphosphoryl-3',4'-trihydroxy-2'-oxopentyl)- amino-4-oxopyrimidine in the cytosol. 2,5-Diaminopyrimidine nucleoside triphosphate mutase (EC 3.5.4.16), encoded by 1590_._361_._peg_._1958 or 1590_._361_._peg_._2566.
- 2,5-Diamino-6-(5'-triphosphoryl-3',4'-trihydroxy-2'-oxopentyl)- amino-4-oxopyrimidine -> H2O + 7,8-Dihydroneopterin 3'-triphosphate in the cytosol. 2-Amino-4-hydroxy-6-(erythro-1,2,3-trihydroxypropyl) dihydropteridine triphosphate hydrolase (EC 3.5.4.16), encoded by 1590_._361_._peg_._1958 or 1590_._361_._peg_._2566.
- ATP + L-Glutamate + Tetrahydrofolate -> ADP + Phosphate + H+ + THF-L-glutamate in the cytosol. Tetrahydrofolate:L-glutamate gamma-ligase (ADP-forming) (EC 6.3.2.17), encoded by (1590_._361_._peg_._1959 or 1590_._361_._peg_._2326) and (1590_._361_._peg_._1959 or 1590_._361_._peg_._2326).

Subsystem: Folate biosynthesis